iTM686_sbml3 (SystemsBioinformatics/cbmpy): Phenylalanine tyrosine and tryptophan biosynthesis
Organism: Synechocystis sp. PCC 6803
30 reactions and 34 genes.

reaction | equation | compartment | EC | gene rule | PMID
catalase | 2 Hydrogen peroxide → O2 + 2 H2O | cytosol | 1.11.1.6 | sll1987 | -
tyrosine transaminase | 2-Oxoglutarate + L-Tyrosine ⇌ 3-(4-Hydroxyphenyl)pyruvate + L-Glutamate | cytosol | 2.6.1.5 | (sll0402) or (sll0480) or (slr0036) or (sll1713) or (sll1958) | -
4-Hydroxyphenylpyruvate_oxygen oxidoreductase | 3-(4-Hydroxyphenyl)pyruvate + O2 → CO2 + Homogentisate | cytosol | 1.13.11.27 | slr0090 | -
phenylalanine transaminase | 2-Oxoglutarate + L-Phenylalanine ⇌ L-Glutamate + Phenylpyruvate | cytosol | 2.6.1.58 | (sll0402) or (sll0480) or (slr0036) or (sll1713) or (sll1958) | -
Phenylpyruvate_oxygen oxidoreductase (hydroxylating,decarboxylating) | O2 + Phenylpyruvate → CO2 + 2-Hydroxyphenylacetate | cytosol | 1.13.11.27 | slr0090 | -
amidase | H2O + Indole-3-acetamide → Ammonium + Indole-3-acetate | cytosol | 3.5.1.4 | sll0828 | -
3-deoxy-D-arabino-heptulosonate 7-phosphate synthetase | H2O + D-Erythrose 4-phosphate + Phosphoenolpyruvate → Phosphate + 2-Dehydro-3-deoxy-D-arabino-heptonate 7-phosphate | cytosol | 4.1.2.15 | sll0934 | -
3-dehydroquinate synthase | 2-Dehydro-3-deoxy-D-arabino-heptonate 7-phosphate → Phosphate + 3-Dehydroquinate | cytosol | 4.2.3.4 | slr2130 | -
3-dehydroquinate dehydratase, irreversible | 3-Dehydroquinate → H2O + 3-Dehydroshikimate | cytosol | 4.2.1.10 | sll1112 or slr0752 | -
shikimate dehydrogenase | H+ + NADPH + 3-Dehydroshikimate → NADP+ + Shikimate | cytosol | 1.1.1.25 | slr1559 | -
shikimate kinase | ATP + Shikimate → ADP + H+ + Shikimate 5-phosphate | cytosol | 2.7.1.71 | sll1669 | -
3-phosphoshikimate 1-carboxyvinyltransferase, irreversible | Phosphoenolpyruvate + Shikimate 5-phosphate → Phosphate + 5-O-(1-Carboxyvinyl)-3-phosphoshikimate | cytosol | 2.5.1.19 | slr0444 | -
chorismate synthase | 5-O-(1-Carboxyvinyl)-3-phosphoshikimate → Phosphate + chorismate | cytosol | 4.2.3.5 | sll1747 | -
anthranilate synthase | L-Glutamine + chorismate → H+ + L-Glutamate + Pyruvate + Anthranilate | cytosol | 4.1.3.27 | (slr0738 or slr1979) and slr0055 | -
anthranilate phosphoribosyltransferase | 5-Phospho-alpha-D-ribose 1-diphosphate + Anthranilate → Diphosphate + N-(5-Phospho-D-ribosyl)anthranilate | cytosol | 2.4.2.18 | slr1867 | -
phosphoribosylanthranilate isomerase (irreversible) | N-(5-Phospho-D-ribosyl)anthranilate → 1-(2-Carboxyphenylamino)-1-deoxy-D-ribulose 5-phosphate | cytosol | 5.3.1.24 | sll0356 | -
indole-3-glycerol-phosphate synthase | H+ + 1-(2-Carboxyphenylamino)-1-deoxy-D-ribulose 5-phosphate → CO2 + H2O + C'-(3-Indolyl)-glycerol 3-phosphate | cytosol | 4.1.1.48 | slr0546 | -
Tryptophan synthase (indoleglycerol phosphate) | C'-(3-Indolyl)-glycerol 3-phosphate → Glyceraldehyde 3-phosphate + Indole | cytosol | 4.1.2.8, 4.2.1.20 | - | -
Tryptophan synthase (indole) | Indole + L-Serine ⇌ L-Tryptophan + H2O | cytosol | 4.2.1.122, 4.2.1.20 | - | -
Tryptophanyl-tRNA synthetase | ATP + L-Tryptophan + tRNA(Trp) → Diphosphate + AMP + L-Tryptophanyl-tRNA(Trp) | cytosol | 6.1.1.2 | slr1884 | -
tryptophan synthase (indoleglycerol phosphate) | L-Serine + C'-(3-Indolyl)-glycerol 3-phosphate → H2O + Glyceraldehyde 3-phosphate + L-Tryptophan | cytosol | 4.2.1.20 | slr0966 and slr0543 | -
chorismate mutase | chorismate → Prephenate | cytosol | 5.4.99.5 | sll0109 | -
prephenate dehydratase | H+ + Prephenate → CO2 + H2O + Phenylpyruvate | cytosol | 4.2.1.51 | sll1662 | -
prephenate dehydrogenase | NAD+ + Prephenate → NADH + 3-(4-Hydroxyphenyl)pyruvate + CO2 | cytosol | 1.3.1.12 | slr2081 | -
Anthranilate synthase 2 | chorismate + Ammonium → H+ + Pyruvate + H2O + Anthranilate | cytosol | 4.1.3.27 | - | -
aldehyde dehydrogenase (indole-3-acetaldehyde, NAD) | NAD+ + H2O + Indole-3-acetaldehyde → 2 H+ + NADH + Indole-3-acetate | cytosol | 1.2.1.3 | slr0091 | -
amidase | H2O + 2-Phenylacetamide → Ammonium + Phenylacetic acid | cytosol | 3.5.1.4 | sll0828 | -
tyrosyl-tRNA synthetase | ATP + L-Tyrosine + tRNA(Tyr) → Diphosphate + AMP + L-Tyrosyl-tRNA(Tyr) | cytosol | 6.1.1.1 | (slr1031) or (ssr1720) | -
3,4-Dihydroxyphenylethyleneglycol_NAD+ oxidoreductase | H+ + 3,4-Dihydroxymandelaldehyde + NADH ⇌ 3,4-Dihydroxyphenylethyleneglycol + NAD+ | cytosol | 1.1.1.1 | sll0990 | -
Phenylalanyl-tRNA synthetase | ATP + L-Phenylalanine + tRNA(Phe) ⇌ Diphosphate + AMP + L-Phenylalanyl-tRNA(Phe) | cytosol | 6.1.1.20 | sll0454 and sll1553 | -